Oxidoreduction of electron transfer metabolites in an organism or community that the file does not name
Subsystem of iMLTC806cdf (csbl/Jenior_CdifficileGENRE_2021), a genome-scale metabolic model of an organism or community that the file does not name. It holds 8 reactions.

1. NADH:ubiquinol-8 oxidoreductase (ID_427), EC 1.6.5.3
   NAD+ + ubiquinol-8 <=> NADH + H+ + ubiquinone-8  (cytosol)

2. succinyl-CoA reductase (ID_48), EC 1.2.1.76
   H+ + NADPH + succinyl-CoA => CoA + NADP+ + succinate semialdehyde  (cytosol)

3. carbon dioxide:ferredoxin oxidoreductase (ID_378), EC 1.2.7.4
   CO2 + 2 H+ + reduced ferredoxin => H2O + oxidized ferredoxin + carbon monoxide  (cytosol)

4. carbon monoxide:acceptor oxidoreductase (ID_466), EC 1.2.99.2
   H2O + oxidized electron acceptor + carbon monoxide => reduced electron acceptor + CO2  (cytosol)

5. ferredoxin-NAD+ reductase (ID_566), EC 1.18.1.3
   NAD+ + H+ + 2 reduced ferredoxin <=> NADH + 2 oxidized ferredoxin  (cytosol)

6. ferredoxin-NADP+ reductase (ID_244), EC 1.18.1.2
   H+ + NADP+ + 2 reduced ferredoxin => NADPH + 2 oxidized ferredoxin  (cytosol)

7. hydrogen:ferredoxin oxidoreductase (ID_648), EC 1.12.7.2
   2 H+ + 2 reduced ferredoxin => 2 oxidized ferredoxin + H2  (cytosol)

8. carbon dioxide reductase (ID_316), EC 1.2.1.43
   CO2 + H+ + NADPH => NADP+ + formate  (cytosol)